Glycine, serine, alanine, and threonine metabolism in Bifidobacterium adolescentis ATCC 15703
Subsystem of AGORA2 Bifidobacterium adolescentis ATCC 15703, a genome-scale metabolic model of Bifidobacterium adolescentis ATCC 15703, version 2.01. It holds 17 reactions and 14 genes.

reaction | equation | compartment | EC | gene rule | PMID
acetyl-phosphate methylamine:thioredoxin disulfide | Acetyl phosphate + Water + methylammonium + Oxidized thioredoxin ⇌ proton + hydrogenphosphate + Sarcosine + Reduced thioredoxin | cytosol | - | - | -
L-2-amino-3-oxobutanoate decarboxylation (spontaneous) | L-2-amino-3-oxobutanoic acid + proton → ammonioacetone + Carbon dioxide | cytosol | 1.1.1.381 | - | -
aspartate kinase, irreversible | L-aspartate + ATP → 4-Phospho-L-aspartate + ADP | cytosol | - | 367928.6.144.peg or 367928.6.145.peg | -
aspartate-semialdehyde dehydrogenase | L-Aspartate 4-semialdehyde + Nicotinamide adenine dinucleotide phosphate + hydrogenphosphate ⇌ 4-Phospho-L-aspartate + proton + Nicotinamide adenine dinucleotide phosphate - reduced | cytosol | 1.2.1.11 | 367928.6.146_2.peg | -
glycine cleavage complex | S-Aminomethyldihydrolipoylprotein + 5,6,7,8-Tetrahydrofolate → Dihydrolipolprotein + 5,10-Methylenetetrahydrofolate + Ammonium | cytosol | 2.1.2.10 | 367928.17.peg.1448 | -
glycine-cleavage complex | Dihydrolipolprotein + Nicotinamide adenine dinucleotide → proton + Lipoylprotein + Nicotinamide adenine dinucleotide - reduced | cytosol | 1.8.1.4 | (367928.17.peg.1448) or (367928.17.peg.1448) | -
Glycine Hydroxymethyltransferase, Reversible | L-serine + 5,6,7,8-Tetrahydrofolate ⇌ Glycine + Water + 5,10-Methylenetetrahydrofolate | cytosol | 2.1.2.1 | 367928.6.975.peg | -
Glycine N-Methyltransferase | S-Adenosyl-L-methionine + Glycine → S-Adenosyl-L-homocysteine + proton + Sarcosine | cytosol | 2.1.1.156, 2.1.1.162, 2.1.1.20 | - | -
homoserine dehydrogenase (NADH) | L-homoserine + Nicotinamide adenine dinucleotide ⇌ L-Aspartate 4-semialdehyde + proton + Nicotinamide adenine dinucleotide - reduced | cytosol | 1.1.1.3 | 367928.6.1495.peg | -
homoserine dehydrogenase (NADPH) | L-homoserine + Nicotinamide adenine dinucleotide phosphate ⇌ L-Aspartate 4-semialdehyde + proton + Nicotinamide adenine dinucleotide phosphate - reduced | cytosol | 1.1.1.3 | 367928.6.1495.peg | -
homoserine kinase | ATP + L-homoserine → ADP + proton + O-phosphonato-L-homoserine(2-) | cytosol | 2.7.1.39 | 367928.6.1494_6.peg | -
Threonine Synthase | Water + O-phosphonato-L-homoserine(2-) → hydrogenphosphate + L-threonine | cytosol | 4.2.3.1 | 367928.6.977.peg | -
Threonine aldolase | L-threonine → Acetaldehyde + Glycine | cytosol | - | 367928.6.571.peg | -
L-Threonine Deaminase | L-threonine → 2-Oxobutanoate + Ammonium | cytosol | 4.3.1.19 | 367928.6.1651_2.peg | -
3-Phospho-D-glycerateNAD+ 2-oxidoreductase | 3-Phospho-D-glycerate + Nicotinamide adenine dinucleotide ⇌ 3-phosphonatooxypyruvate(3-) + proton + Nicotinamide adenine dinucleotide - reduced | cytosol | 1.1.1.95 | 367928.6.1051.peg or 367928.6.1192.peg | -
Phosphoserine Transaminase | 3-phosphonatooxypyruvate(3-) + L-glutamate → 2-Oxoglutarate + O-Phospho-L-serine | cytosol | 2.6.1.52 | 367928.6.410_2.peg | -
Phosphoserine Phosphatase (L-Serine) | Water + O-Phospho-L-serine → hydrogenphosphate + L-serine | cytosol | 3.1.3.3 | 367928.6.591_4.peg | -

Genes: 367928.6.146_2.peg, 367928.6.144.peg, 367928.6.145.peg, 367928.17.peg.1448, 367928.6.975.peg, 367928.6.1495.peg, 367928.6.1494_6.peg, 367928.6.1051.peg, 367928.6.1192.peg, 367928.6.410_2.peg, 367928.6.591_4.peg, 367928.6.571.peg, 367928.6.1651_2.peg, 367928.6.977.peg